# Nucleotide metabolism - Weissella ceti WS74
KEGG pathway wct01232
Organism: Weissella ceti WS74 (Prokaryotes > Bacteria > Bacilli > Weissella)
Projected from a reference pathway through KEGG orthologs, so not all of it need apply to this organism.
Class: Pathway map

## Deoxyribonucleotide biosynthesis, ADP/GDP/CDP/UDP => dATP/dGTP/dCTP/dUTP (module M00053, complete in this genome)
1) ADP => dADP. dADP + Thioredoxin disulfide + H2O <=> Thioredoxin + ADP (R02017, EC 1.17.4.1). Catalysed by ribonucleoside-diphosphate reductase alpha chain: WS74_0270; ribonucleoside-diphosphate reductase beta chain: WS74_0271.
2) dADP <=> dATP. ATP + dADP <=> ADP + dATP (R01137, EC 2.7.4.6). Catalysed by nucleoside-diphosphate kinase: WS74_0638.
3) New starting compound: GDP => dGDP. dGDP + Thioredoxin disulfide + H2O <=> GDP + Thioredoxin (R02019, EC 1.17.4.1). Catalysed by ribonucleoside-diphosphate reductase alpha chain: WS74_0270; ribonucleoside-diphosphate reductase beta chain: WS74_0271.
4) dGDP <=> dGTP. ATP + dGDP <=> ADP + dGTP (R01857, EC 2.7.4.6). Catalysed by nucleoside-diphosphate kinase: WS74_0638.
5) New starting compound: CDP => dCDP. dCDP + Thioredoxin disulfide + H2O <=> Thioredoxin + CDP (R02024, EC 1.17.4.1). Catalysed by ribonucleoside-diphosphate reductase alpha chain: WS74_0270; ribonucleoside-diphosphate reductase beta chain: WS74_0271.
6) dCDP <=> dCTP. ATP + dCDP <=> ADP + dCTP (R02326, EC 2.7.4.6). Catalysed by nucleoside-diphosphate kinase: WS74_0638.
7) New starting compound: UDP <=> dUDP. dUDP + Thioredoxin disulfide + H2O <=> Thioredoxin + UDP (R02018, EC 1.17.4.1). Catalysed by ribonucleoside-diphosphate reductase alpha chain: WS74_0270; ribonucleoside-diphosphate reductase beta chain: WS74_0271.
8) dUDP <=> dUTP. ATP + dUDP <=> ADP + dUTP (R02331, EC 2.7.4.6). Catalysed by nucleoside-diphosphate kinase: WS74_0638.

## Pyrimidine deoxyribonucleotide biosynthesis, UDP => dTTP (module M00938, complete in this genome)
1) UDP <=> dUDP. Reaction R02018 (WS74_0270, WS74_0271), as in step 7 of module M00053.
2) dUDP <=> dUTP. Reaction R02331 (WS74_0638), as in step 8 of module M00053.
3) dUTP => dUMP. dUTP + H2O <=> dUMP + Diphosphate (R02100, EC 3.6.1.23). Catalysed by dUTP diphosphatase: WS74_1080.
4) dUMP => dTMP. dUMP + 5,10-Methylenetetrahydrofolate <=> Dihydrofolate + dTMP (R02101, EC 2.1.1.45). Catalysed by thymidylate synthase: WS74_0231.
5) dTMP => dTDP. ATP + dTMP <=> ADP + dTDP (R02094, EC 2.7.4.9). Catalysed by dTMP kinase: WS74_1176.
6) dTDP <=> dTTP. ATP + dTDP <=> ADP + dTTP (R02093, EC 2.7.4.6). Catalysed by nucleoside-diphosphate kinase: WS74_0638.

## Guanine ribonucleotide biosynthesis, IMP => GDP,GTP (module M00050, complete in this genome)
1) IMP => Xanthosine 5'-phosphate. IMP + NAD+ + H2O <=> Xanthosine 5'-phosphate + NADH + H+ (R01130, EC 1.1.1.205). Catalysed by IMP dehydrogenase: WS74_0396.
2) Xanthosine 5'-phosphate => GMP. ATP + Xanthosine 5'-phosphate + Ammonia <=> AMP + Diphosphate + GMP (R01230, EC 6.3.5.2). Catalysed by GMP synthase (glutamine-hydrolysing): WS74_1322. Alternatively: ATP + Xanthosine 5'-phosphate + L-Glutamine + H2O <=> AMP + Diphosphate + GMP + L-Glutamate (R01231, EC 6.3.5.2). Catalysed by GMP synthase (glutamine-hydrolysing): WS74_1322.
3) GMP <=> GDP. ATP + GMP <=> ADP + GDP (R00332, EC 2.7.4.8). Catalysed by guanylate kinase: WS74_0073, WS74_0965.
4) GDP <=> GTP. ATP + GDP <=> ADP + GTP (R00330, EC 2.7.4.6). Catalysed by nucleoside-diphosphate kinase: WS74_0638.

## Pyrimidine ribonucleotide biosynthesis, UMP => UDP/UTP,CDP/CTP (module M00052, complete in this genome)
1) UMP <=> UDP. ATP + UMP <=> ADP + UDP (R00158, EC 2.7.4.22). Catalysed by uridylate kinase: WS74_0758.
2) UDP <=> UTP. ATP + UDP <=> ADP + UTP (R00156, EC 2.7.4.6). Catalysed by nucleoside-diphosphate kinase: WS74_0638.
3) UTP => CTP. ATP + UTP + Ammonia <=> ADP + Orthophosphate + CTP (R00571, EC 6.3.4.2). Catalysed by CTP synthase: WS74_0060. Alternatively: ATP + UTP + L-Glutamine + H2O <=> ADP + Orthophosphate + CTP + L-Glutamate (R00573, EC 6.3.4.2). Catalysed by CTP synthase: WS74_0060.
4) CTP <=> CDP. ATP + CDP <=> ADP + CTP (R00570, EC 2.7.4.6). Catalysed by nucleoside-diphosphate kinase: WS74_0638.

## Adenine ribonucleotide biosynthesis, IMP => ADP,ATP (module M00049, complete in this genome)
1) IMP => N6-(1,2-Dicarboxyethyl)-AMP. GTP + IMP + L-Aspartate <=> GDP + Orthophosphate + N6-(1,2-Dicarboxyethyl)-AMP (R01135, EC 6.3.4.4). Catalysed by adenylosuccinate synthase: WS74_0115.
2) N6-(1,2-Dicarboxyethyl)-AMP => AMP. N6-(1,2-Dicarboxyethyl)-AMP <=> Fumarate + AMP (R01083, EC 4.3.2.2). Catalysed by adenylosuccinate lyase: WS74_0930.
3) AMP <=> ADP. ATP + AMP <=> 2 ADP (R00127, EC 2.7.4.3). Catalysed by adenylate kinase: WS74_1144.
4) ADP <=> ATP. ATP + NDP <=> ADP + Nucleoside triphosphate (R00331, EC 2.7.4.6). Catalysed by nucleoside-diphosphate kinase: WS74_0638.

## Guanine ribonucleotide degradation, GMP => Urate (module M00959, partly present)
1) GMP => Guanosine. GMP + H2O <=> Guanosine + Orthophosphate (R01227, EC 3.1.3.5). Catalysed by 5'-nucleotidase: WS74_0378.
2) Guanosine <=> Guanine. Guanosine + Orthophosphate <=> Guanine + alpha-D-Ribose 1-phosphate (R02147, EC 2.4.2.1). Catalysed by purine-nucleoside phosphorylase: WS74_1035.
3) Guanine => Xanthine. Reaction R01676. No gene is listed for this step.
4) Xanthine => Urate. Reaction R02103 or R02107. No gene is listed for this step.

## Further reactions
- IMP => Inosine. IMP + H2O <=> Inosine + Orthophosphate (R01126, EC 3.1.3.5). Catalysed by 5'-nucleotidase: WS74_0378.
- AMP => Adenosine. AMP + H2O <=> Adenosine + Orthophosphate (R00183, EC 3.1.3.5). Catalysed by 5'-nucleotidase: WS74_0378.
- Inosine <=> Hypoxanthine. Inosine + Orthophosphate <=> Hypoxanthine + alpha-D-Ribose 1-phosphate (R01863, EC 2.4.2.1). Catalysed by purine-nucleoside phosphorylase: WS74_1035.
- Adenine <=> AMP. AMP + Diphosphate <=> Adenine + 5-Phospho-alpha-D-ribose 1-diphosphate (R00190, EC 2.4.2.7). Catalysed by adenine phosphoribosyltransferase: WS74_0767.
- Adenine => Hypoxanthine. Adenine + H2O <=> Hypoxanthine + Ammonia (R01244, EC 3.5.4.2). Catalysed by adenine deaminase: WS74_0583.
- Hypoxanthine => IMP. IMP + Diphosphate <=> Hypoxanthine + 5-Phospho-alpha-D-ribose 1-diphosphate (R01132, EC 2.4.2.8). Catalysed by hypoxanthine phosphoribosyltransferase: WS74_0116, WS74_0244.
- GMP => IMP. IMP + Ammonia + NADP+ <=> GMP + NADPH + H+ (R01134, EC 1.7.1.7). Catalysed by GMP reductase: WS74_0141.
- dGMP => Deoxyguanosine. dGMP + H2O <=> Deoxyguanosine + Orthophosphate (R01968, EC 3.1.3.5). Catalysed by 5'-nucleotidase: WS74_0378.
- Deoxyguanosine <=> Guanine. Deoxyguanosine + Orthophosphate <=> Guanine + 2-Deoxy-D-ribose 1-phosphate (R01969, EC 2.4.2.1). Catalysed by purine-nucleoside phosphorylase: WS74_1035.
- Guanine => GMP. GMP + Diphosphate <=> Guanine + 5-Phospho-alpha-D-ribose 1-diphosphate (R01229, EC 2.4.2.22, 2.4.2.8). Catalysed by hypoxanthine phosphoribosyltransferase: WS74_0116, WS74_0244; xanthine phosphoribosyltransferase: WS74_0019.
- dGMP <=> dGDP. ATP + dGMP <=> ADP + dGDP (R02090, EC 2.7.4.8). Catalysed by guanylate kinase: WS74_0073, WS74_0965.
- Uracil => UMP. UMP + Diphosphate <=> Uracil + 5-Phospho-alpha-D-ribose 1-diphosphate (R00966, EC 2.4.2.9). Catalysed by uracil phosphoribosyltransferase: WS74_1208; pyrimidine operon attenuation protein / uracil phosphoribosyltransferase: WS74_0934.
- UMP => Uridine. UMP + H2O <=> Uridine + Orthophosphate (R00963, EC 3.1.3.5). Catalysed by 5'-nucleotidase: WS74_0378.
- Uridine => UMP. ATP + Uridine <=> ADP + UMP (R00964, EC 2.7.1.48). Catalysed by uridine kinase: WS74_0495.
- Uridine => UMP. GTP + Uridine <=> GDP + UMP (R00968, EC 2.7.1.48). Catalysed by uridine kinase: WS74_0495.
- CMP => Cytidine. CMP + H2O <=> Cytidine + Orthophosphate (R00511, EC 3.1.3.5). Catalysed by 5'-nucleotidase: WS74_0378.
- Cytidine => CMP. ATP + Cytidine <=> ADP + CMP (R00513, EC 2.7.1.48). Catalysed by uridine kinase: WS74_0495.
- CMP <=> CDP. ATP + CMP <=> ADP + CDP (R00512, EC 2.7.4.25). Catalysed by CMP/dCMP kinase: WS74_0725.
- Cytidine => CMP. GTP + Cytidine <=> GDP + CMP (R00517, EC 2.7.1.48). Catalysed by uridine kinase: WS74_0495.
- Cytidine => Uridine. Cytidine + H2O <=> Uridine + Ammonia (R01878, EC 3.5.4.5). Catalysed by cytidine deaminase: WS74_0910.
- dCMP => dUMP. dCMP + H2O <=> dUMP + Ammonia (R01663, EC 3.5.4.12). Catalysed by dCMP deaminase: WS74_0230.
- dUMP => dUDP. ATP + dUMP <=> ADP + dUDP (R02098, EC 2.7.4.9). Catalysed by dTMP kinase: WS74_1176.
- dUMP => Deoxyuridine. dUMP + H2O <=> Deoxyuridine + Orthophosphate (R02102, EC 3.1.3.5). Catalysed by 5'-nucleotidase: WS74_0378.
- Deoxyuridine => dUMP. ATP + Deoxyuridine <=> ADP + dUMP (R02099, EC 2.7.1.21). Catalysed by thymidine kinase: WS74_1213.
- dCMP => Deoxycytidine. dCMP + H2O <=> Deoxycytidine + Orthophosphate (R01664, EC 3.1.3.5). Catalysed by 5'-nucleotidase: WS74_0378.
- dCMP <=> dCDP. ATP + dCMP <=> ADP + dCDP (R01665, EC 2.7.4.25). Catalysed by CMP/dCMP kinase: WS74_0725.
- Deoxycytidine => Deoxyuridine. Deoxycytidine + H2O <=> Deoxyuridine + Ammonia (R02485, EC 3.5.4.5). Catalysed by cytidine deaminase: WS74_0910.
- dTMP => Thymidine. dTMP + H2O <=> Thymidine + Orthophosphate (R01569, EC 3.1.3.5). Catalysed by 5'-nucleotidase: WS74_0378.
- Thymidine => dTMP. ATP + Thymidine <=> ADP + dTMP (R01567, EC 2.7.1.21). Catalysed by thymidine kinase: WS74_1213.
- Adenosine <=> Adenine. Adenosine + Orthophosphate <=> Adenine + alpha-D-Ribose 1-phosphate (R01561, EC 2.4.2.1). Catalysed by purine-nucleoside phosphorylase: WS74_1035.
- Xanthine => Xanthosine 5'-phosphate. Xanthosine 5'-phosphate + Diphosphate <=> Xanthine + 5-Phospho-alpha-D-ribose 1-diphosphate (R02142, EC 2.4.2.22, 2.4.2.8). Catalysed by hypoxanthine phosphoribosyltransferase: WS74_0116, WS74_0244; xanthine phosphoribosyltransferase: WS74_0019.
- Xanthosine 5'-phosphate => Xanthosine. Xanthosine 5'-phosphate + H2O <=> Xanthosine + Orthophosphate (R02719, EC 3.1.3.5). Catalysed by 5'-nucleotidase: WS74_0378.
- Xanthosine <=> Xanthine. Xanthosine + Orthophosphate <=> Xanthine + alpha-D-Ribose 1-phosphate (R02297, EC 2.4.2.1). Catalysed by purine-nucleoside phosphorylase: WS74_1035.
- XTP => Xanthosine 5'-phosphate. XTP + H2O <=> Xanthosine 5'-phosphate + Diphosphate (R02720, EC 3.6.1.66). Catalysed by XTP/dITP diphosphohydrolase: WS74_0427, WS74_0878.
- dIDP <=> dITP. ATP + dIDP <=> ADP + dITP (R03530, EC 2.7.4.6). Catalysed by nucleoside-diphosphate kinase: WS74_0638.
- dITP => 2'-Deoxyinosine 5'-phosphate. dITP + H2O <=> 2'-Deoxyinosine 5'-phosphate + Diphosphate (R03531, EC 3.6.1.66). Catalysed by XTP/dITP diphosphohydrolase: WS74_0427, WS74_0878.
- 2'-Deoxyinosine 5'-phosphate => Deoxyinosine. 2'-Deoxyinosine 5'-phosphate + H2O <=> Deoxyinosine + Orthophosphate (R12958, EC 3.1.3.5). Catalysed by 5'-nucleotidase: WS74_0378.
- Deoxyinosine <=> Hypoxanthine. Deoxyinosine + Orthophosphate <=> Hypoxanthine + 2-Deoxy-D-ribose 1-phosphate (R02748, EC 2.4.2.1). Catalysed by purine-nucleoside phosphorylase: WS74_1035.
- IDP <=> ITP. ATP + IDP <=> ADP + ITP (R00722, EC 2.7.4.6). Catalysed by nucleoside-diphosphate kinase: WS74_0638.
- dAMP <=> dADP. ATP + dAMP <=> ADP + dADP (R01547, EC 2.7.4.3). Catalysed by adenylate kinase: WS74_1144.
- dAMP => Deoxyadenosine. dAMP + H2O <=> Deoxyadenosine + Orthophosphate (R02088, EC 3.1.3.5). Catalysed by 5'-nucleotidase: WS74_0378.
- Deoxyadenosine <=> Adenine. Deoxyadenosine + Orthophosphate <=> Adenine + 2-Deoxy-D-ribose 1-phosphate (R02557, EC 2.4.2.1). Catalysed by purine-nucleoside phosphorylase: WS74_1035.

## Modules complete in this genome
- Adenine ribonucleotide biosynthesis, IMP => ADP,ATP (M00049)
- Guanine ribonucleotide biosynthesis, IMP => GDP,GTP (M00050)
- Pyrimidine ribonucleotide biosynthesis, UMP => UDP/UTP,CDP/CTP (M00052)
- Deoxyribonucleotide biosynthesis, ADP/GDP/CDP/UDP => dATP/dGTP/dCTP/dUTP (M00053)
- Pyrimidine deoxyribonucleotide biosynthesis, UDP => dTTP (M00938)
